Starch and sucrose metabolism in Streptococcus sanguinis SK330
Subsystem of AGORA2 Streptococcus sanguinis SK330, a genome-scale metabolic model of Streptococcus sanguinis SK330, version 2.01. It holds 18 reactions and 15 genes.

reaction | equation | compartment | EC | gene rule | PMID
AMALT1: Amylomaltase (maltotriose) | Maltose + maltotriose => D-glucose + Maltotetraose | cytosol | 2.4.1.25 | HMPREF9386_RS00920 | -
MADGBG: beta-glucosidase (methyl-alpha-D-glucoside) | H2O + alpha-Methyl-D-glucoside <=> D-glucose + methanol | cytosol | 3.2.1.21 | HMPREF9386_RS04765 or HMPREF9386_RS08345 | -
MBDGBG: beta-glucosidase | H2O + beta-Methylglucoside <=> D-glucose + methanol | cytosol | 3.2.1.21 | HMPREF9386_RS08345 or HMPREF9386_RS04765 | -
S1FBFRCTSLT: Sucrose:sucrose 1F-beta-D-fructosyltransferase | 2 Sucrose <=> 1F-beta-D-Fructosylsucrose + D-glucose | cytosol | - | WP_002916306.1 or HMPREF9386_RS02945 | -
AMALT2: Amylomaltase (maltotetraose) | Maltose + Maltotetraose => D-glucose + maltopentaose | cytosol | 2.4.1.25 | HMPREF9386_RS00920 | -
AMALT3: Amylomaltase (maltopentaose) | Maltose + maltopentaose => D-glucose + Maltohexaose | cytosol | 2.4.1.25 | HMPREF9386_RS00920 | -
AMALT4: Amylomaltase (maltohexaose) | Maltose + Maltohexaose => D-glucose + maltoheptaose | cytosol | 2.4.1.25 | HMPREF9386_RS00920 | -
MLTP3: Maltodextrin phosphorylase (maltoheptaose) | maltoheptaose + phosphate <=> D-Glucose 1-phosphate + Maltohexaose | cytosol | 2.4.1.1 | HMPREF9386_RS00925 or WP_002916736.1 | -
G16BPS: 3 phospho D glyceroyl phosphate alpha D glucose 1 phosphate 6 phosphotransferase | 3-Phospho-D-glyceroyl phosphate + D-Glucose 1-phosphate <=> 3-Phospho-D-glycerate + Alpha-D-Glucose 1,6-bisphosphate | cytosol | - | HMPREF9386_RS06945 | -
MLTP1: Maltodextrin phosphorylase (maltopentaose) | maltopentaose + phosphate <=> D-Glucose 1-phosphate + Maltotetraose | cytosol | 2.4.1.1 | WP_002916736.1 or HMPREF9386_RS00925 | -
MLTP2: Maltodextrin phosphorylase (maltohexaose) | Maltohexaose + phosphate <=> D-Glucose 1-phosphate + maltopentaose | cytosol | 2.4.1.1 | WP_002916736.1 or HMPREF9386_RS00925 | -
BGLA: 1,4-beta-D-Glucan glucohydrolase | cellobiose + H2O => 2 D-glucose | cytosol | 3.2.1.21 | HMPREF9386_RS08345 or HMPREF9386_RS04765 | -
FFSD: beta-fructofuranosidase | H2O + Sucrose 6-phosphate => D-Fructose + D-Glucose 6-phosphate | cytosol | 3.2.1.26 | HMPREF9386_RS02200 | -
GLCS1: glycogen synthase (ADPGlc) | ADP alpha-D-glucoside(2-) => ADP + Glycogen + H+ | cytosol | 2.4.1.21 | HMPREF9386_RS06575 | -
GLCP: glycogen phosphorylase | Glycogen + phosphate => D-Glucose 1-phosphate | cytosol | - | (HMPREF9386_RS00925 or WP_002916736.1) or (WP_002915589.1 or HMPREF9386_RS06580) | -
MALT6PH: maltose-6-phosphate hydrolase | H2O + Maltose 6-phosphate => D-Glucose 6-phosphate + D-glucose | cytosol | 3.2.1.122 | - | -
MALTATr: maltose O-acetyltransferase | Acetyl-CoA + Maltose <=> Acetyl-maltose + CoA | cytosol | 2.3.1.79 | HMPREF9386_RS06260 or HMPREF9386_RS08510 | -
TRE6PH: trehalose-6-phosphate hydrolase | H2O + alpha,alpha-Trehalose 6-phosphate => D-Glucose 6-phosphate + D-glucose | cytosol | 3.2.1.93 | HMPREF9386_RS11070 | -